One subsystem of KBase model GCF_000255115.2, a genome-scale metabolic model of Desulfosporosinus acidiphilus SJ4: 6 reactions and 8 genes.
The model file names no subsystems; reactions are grouped by the subsystem or pathway that their identifiers have in BiGG, VMH, KEGG or MetaCyc, so a group may be only a fragment of its pathway.

1. ATP:D-fructose-1-phosphate 6-phosphotransferase, EC 2.7.1.56
   ATP + D-fructose-1-phosphate ⇌ ADP + H+ + D-fructose-1,6-bisphosphate  (cytosol)
   Genes: DESACI_RS04635 and DESACI_RS19785

2. L-Fuculose-1-phosphate lactaldehyde-lyase, EC 4.1.2.17
   L-Fuculose1-phosphate ⇌ Glycerone-phosphate + L-Lactaldehyde  (cytosol)
   Genes: DESACI_RS10885

3. D-Fructose 1-phosphate D-glyceraldehyde-3-phosphate-lyase, EC 4.1.2.13
   D-fructose-1-phosphate ⇌ Glycerone-phosphate + D-Glyceraldehyde  (cytosol)
   Genes: DESACI_RS13115

4. rxn02313, EC 1.1.1.-
   NADPH + H+ + L-Sorbose 1P ⇌ NADP + Sorbitol 6-phosphate  (cytosol)
   Genes: DESACI_RS04640

5. GDP:D-mannose-1-phosphate guanylyltransferase, EC 2.7.7.22
   GDP + D-Mannose1-phosphate ⇌ Phosphate + GDP-mannose  (cytosol)
   Genes: DESACI_RS20995

6. GDP-mannose 4,6-hydro-lyase (GDP-4-dehydro-6-deoxy-D-mannose-forming), EC 4.2.1.47
   GDP-mannose → H2O + GDP-4-dehydro-D-rhamnose  (cytosol)
   Genes: DESACI_RS21080 and DESACI_RS21075

Subsystem: Fructose and mannose metabolism